AGORA2 Salmonella enterica subsp enterica serovar Enteritidis str 629164 26: Terpenoid backbone biosynthesis
Organism: Salmonella enterica subsp enterica serovar Enteritidis str 629164 26
15 reactions and 9 genes.

reaction | equation | compartment | EC | gene rule | PMID
DXPS: 1-deoxy-D-xylulose 5-phosphate synthase | Glyceraldehyde 3-phosphate + H+ + Pyruvate => CO2 + 1-deoxy-D-xylulose 5-phosphate | cytosol | 4.1.3.37 | 910416.3.3496.peg | -
DXPRIr: 1-deoxy-D-xylulose reductoisomerase, reversible | 1-deoxy-D-xylulose 5-phosphate + H+ + NADPH <=> 2-C-methyl-D-erythritol 4-phosphate + NADP+ | cytosol | 1.1.1.267 | SEEE6426_RS31905 | -
MEPCT: 2-C-methyl-D-erythritol 4-phosphate cytidylyltransferase | 2-C-methyl-D-erythritol 4-phosphate + CTP + H+ => 4-(cytidine 5-diphospho)-2-C-methyl-D-erythritol + Diphosphate | cytosol | 2.7.7.60 | SEEE6426_RS42745 | -
CDPMEK: 4-(cytidine 5-diphospho)-2-C-methyl-D-erythritol kinase | 4-(cytidine 5-diphospho)-2-C-methyl-D-erythritol + ATP => 2-phospho-4-(cytidine 5-diphospho)-2-C-methyl-D-erythritol + ADP + H+ | cytosol | 2.7.1.148 | SEEE6426_RS34420 | -
MECDPS: 2-C-methyl-D-erythritol 2,4-cyclodiphosphate synthase | 2-phospho-4-(cytidine 5-diphospho)-2-C-methyl-D-erythritol => 2-C-methyl-D-erythritol 2,4-cyclodiphosphate + CMP | cytosol | 4.6.1.12 | SEEE6426_RS42740 | -
MECDPDH2: 2C-methyl-D-erythritol 2,4 cyclodiphosphate dehydratase | 2-C-methyl-D-erythritol 2,4-cyclodiphosphate + NADH => 1-hydroxy-2-methyl-2-(E)-butenyl 4-diphosphate + H2O + NAD+ | cytosol | 1.17.7.1 | SEEE6426_RS41205 | -
DMPPS: 1-hydroxy-2-methyl-2-(E)-butenyl 4-diphosphate reductase (dmpp) | 1-hydroxy-2-methyl-2-(E)-butenyl 4-diphosphate + H+ + NADH => Dimethylallyl diphosphate + H2O + NAD+ | cytosol | 1.17.1.2 | SEEE6426_RS31085 | -
DMPPS2r: 4-hydroxy-3-methylbut-2-enyl diphosphate reductase (NADP), reversible | 1-hydroxy-2-methyl-2-(E)-butenyl 4-diphosphate + H+ + NADPH <=> Dimethylallyl diphosphate + H2O + NADP+ | cytosol | 1.17.1.2 | SEEE6426_RS31085 | -
IPDPS: 1-hydroxy-2-methyl-2-(E)-butenyl 4-diphosphate reductase (ipdp) | 1-hydroxy-2-methyl-2-(E)-butenyl 4-diphosphate + H+ + NADH => H2O + Isopentenyl diphosphate + NAD+ | cytosol | 1.17.1.2 | SEEE6426_RS31085 | -
GGTT: geranylgeranyltranstransferase | 2-trans,6-trans,10-trans-geranylgeranyl diphosphate(3-) + Isopentenyl diphosphate => all-trans-Pentaprenyl diphosphate + Diphosphate | cytosol | 2.5.1.81 | SEEE6426_RS44620 | -
PPTT: trans-pentaprenyltranstransferase | Isopentenyl diphosphate + all-trans-Pentaprenyl diphosphate => all-trans-Hexaprenyl diphosphate + Diphosphate | cytosol | 2.5.1.90 | SEEE6426_RS44620 | -
HEXTT: trans-hexaprenyltranstransferase | all-trans-Hexaprenyl diphosphate + Isopentenyl diphosphate => all-trans-Heptaprenyl diphosphate + Diphosphate | cytosol | 2.5.1.30 | SEEE6426_RS44620 | -
HETT: all-trans-Heptaprenyltransferase | all-trans-Heptaprenyl diphosphate + Isopentenyl diphosphate => all-trans-Octaprenyl diphosphate + Diphosphate | cytosol | 2.5.1.90 | SEEE6426_RS44620 | -
IPDPS2: isopentenyl-diphosphateNAD(P)+ oxidoreductase | 1-hydroxy-2-methyl-2-(E)-butenyl 4-diphosphate + H+ + NADPH => H2O + Isopentenyl diphosphate + NADP+ | cytosol | 1.17.1.2 | SEEE6426_RS31085 | -
SDPNPT: solanesyl-diphosphate:4-hydroxybenzoate nonaprenyltransferase | 4-hydroxybenzoate + all-trans-Nonaprenyl diphosphate; solanesyl diphosphate <=> Nonaprenyl-4-hydroxybenzoate + Diphosphate | cytosol | - | SEEE6426_RS29140 | -